Biosynthesis of secondary metabolites - Shewanella khirikhana (part 1 of 3)
KEGG pathway skh01110
Organism: Shewanella khirikhana (Prokaryotes > Bacteria > other Gammaproteobacteria > Shewanella)
The steps and any description are KEGG's general ones. This genome's genes are matched to them by orthology.
Class: Pathway map

Heme biosynthesis, plants and bacteria, glutamate => heme (module M00121, complete in this genome)
1) L-Glutamate <=> L-Glutamyl-tRNA(Glu). tRNA(Glu) + L-Glutamate + ATP <=> L-Glutamyl-tRNA(Glu) + Diphosphate + AMP (R05578, EC 6.1.1.17). Catalysed by glutamyl-tRNA synthetase: gltX (STH12_01958).
2) L-Glutamyl-tRNA(Glu) <=> (S)-4-Amino-5-oxopentanoate. L-Glutamyl-tRNA(Glu) + NADPH + H+ <=> (S)-4-Amino-5-oxopentanoate + tRNA(Glu) + NADP+ (R04109, EC 1.2.1.70). Catalysed by glutamyl-tRNA reductase: hemA (STH12_02363).
3) (S)-4-Amino-5-oxopentanoate <=> 5-Aminolevulinate. 5-Aminolevulinate <=> (S)-4-Amino-5-oxopentanoate (R02272, EC 5.4.3.8). Catalysed by glutamate-1-semialdehyde 2,1-aminomutase: hemL_1 (STH12_00367), hemL_2 (STH12_01123).
4) 5-Aminolevulinate <=> Porphobilinogen. 2 5-Aminolevulinate <=> Porphobilinogen + 2 H2O (R00036, EC 4.2.1.24). Catalysed by porphobilinogen synthase: hemB (STH12_03127).
5) Porphobilinogen <=> Hydroxymethylbilane. 4 Porphobilinogen + H2O <=> Hydroxymethylbilane + 4 Ammonia (R00084, EC 2.5.1.61). Catalysed by hydroxymethylbilane synthase: hemC (STH12_03177).
6) Hydroxymethylbilane <=> Uroporphyrinogen III. Hydroxymethylbilane <=> Uroporphyrinogen III + H2O (R03165, EC 4.2.1.75). Catalysed by uroporphyrinogen-III synthase: hemD (STH12_03178).
7) Uroporphyrinogen III <=> Coproporphyrinogen III. Uroporphyrinogen III <=> Coproporphyrinogen III + 4 CO2 (R03197, EC 4.1.1.37). Catalysed by uroporphyrinogen decarboxylase: hemE (STH12_04087).
8) Coproporphyrinogen III <=> Protoporphyrinogen IX. Coproporphyrinogen III + Oxygen <=> Protoporphyrinogen IX + 2 CO2 + 2 H2O (R03220, EC 1.3.3.3). Catalysed by coproporphyrinogen III oxidase: hemF (STH12_03702). Alternatively: Coproporphyrinogen III + 2 S-Adenosyl-L-methionine <=> Protoporphyrinogen IX + 2 CO2 + 2 L-Methionine + 2 5'-Deoxyadenosine (R06895, EC 1.3.98.3). Catalysed by oxygen-independent coproporphyrinogen III oxidase: hemN_3 (STH12_03756).
9) Protoporphyrinogen IX <=> Protoporphyrin. Protoporphyrinogen IX + 3 Quinone <=> Protoporphyrin + 3 Hydroquinone (R09489, EC 1.3.5.3). Catalysed by menaquinone-dependent protoporphyrinogen oxidase: hemG_1 (STH12_02758), hemG_2 (STH12_03688), hemG_3 (STH12_03690).
10) Protoporphyrin <=> Heme. Protoporphyrin + Fe2+ <=> Heme + 2 H+ (R00310, EC 4.98.1.1). Catalysed by protoporphyrin/coproporphyrin ferrochelatase: hemH (STH12_00887).

Valine/isoleucine biosynthesis, pyruvate => valine / 2-oxobutanoate => isoleucine (module M00019, complete in this genome)
1) Pyruvate <=> (S)-2-Acetolactate. (S)-2-Acetolactate + CO2 <=> 2 Pyruvate (R00226, EC 2.2.1.6). Catalysed by acetolactate synthase I/II/III large subunit: ilvI (STH12_01708), ilvG_1 (STH12_02101), ilvG_2 (STH12_03208); acetolactate synthase I/III small subunit: ilvH (STH12_01709); acetolactate synthase II small subunit: ilvM (STH12_03207).
2) (S)-2-Acetolactate <=> 3-Hydroxy-3-methyl-2-oxobutanoic acid (R05071, EC 1.1.1.86). Catalysed by ketol-acid reductoisomerase: ilvC (STH12_03209).
3) 3-Hydroxy-3-methyl-2-oxobutanoic acid <=> (R)-2,3-Dihydroxy-3-methylbutanoate. (R)-2,3-Dihydroxy-3-methylbutanoate + NADP+ <=> 3-Hydroxy-3-methyl-2-oxobutanoic acid + NADPH + H+ (R04440, EC 1.1.1.86). Catalysed by ketol-acid reductoisomerase: ilvC.
- Alternative to steps 2-3: (S)-2-Acetolactate => (R)-2,3-Dihydroxy-3-methylbutanoate. (R)-2,3-Dihydroxy-3-methylbutanoate + NADP+ <=> (S)-2-Acetolactate + NADPH + H+ (R04439, EC 1.1.1.86). Catalysed by ketol-acid reductoisomerase: ilvC.
4) (R)-2,3-Dihydroxy-3-methylbutanoate <=> 3-Methyl-2-oxobutanoic acid. (R)-2,3-Dihydroxy-3-methylbutanoate <=> 3-Methyl-2-oxobutanoic acid + H2O (R04441, EC 4.2.1.9). Catalysed by dihydroxy-acid dehydratase: ilvD (STH12_03206).
5) 3-Methyl-2-oxobutanoic acid <=> L-Valine. L-Valine + 2-Oxoglutarate <=> 3-Methyl-2-oxobutanoic acid + L-Glutamate (R01214, EC 2.6.1.42). Catalysed by branched-chain amino acid aminotransferase: ilvE (STH12_03233).
6) New starting compound: 2-Oxobutanoate <=> (S)-2-Aceto-2-hydroxybutanoate. Pyruvate + 2-Oxobutanoate <=> (S)-2-Aceto-2-hydroxybutanoate + CO2 (R08648, EC 2.2.1.6). Catalysed by acetolactate synthase I/II/III large subunit: ilvI, ilvG_1, ilvG_2; acetolactate synthase I/III small subunit: ilvH; acetolactate synthase II small subunit: ilvM.
7) (S)-2-Aceto-2-hydroxybutanoate <=> (R)-3-Hydroxy-3-methyl-2-oxopentanoate (R05069, EC 1.1.1.86). Catalysed by ketol-acid reductoisomerase: ilvC.
8) (R)-3-Hydroxy-3-methyl-2-oxopentanoate <=> (R)-2,3-Dihydroxy-3-methylpentanoate. (R)-2,3-Dihydroxy-3-methylpentanoate + NADP+ <=> (R)-3-Hydroxy-3-methyl-2-oxopentanoate + NADPH + H+ (R05068, EC 1.1.1.86). Catalysed by ketol-acid reductoisomerase: ilvC.
9) (R)-2,3-Dihydroxy-3-methylpentanoate <=> (S)-3-Methyl-2-oxopentanoic acid. (R)-2,3-Dihydroxy-3-methylpentanoate <=> (S)-3-Methyl-2-oxopentanoic acid + H2O (R05070, EC 4.2.1.9). Catalysed by dihydroxy-acid dehydratase: ilvD.
10) (S)-3-Methyl-2-oxopentanoic acid <=> L-Isoleucine. L-Isoleucine + 2-Oxoglutarate <=> (S)-3-Methyl-2-oxopentanoic acid + L-Glutamate (R02199, EC 2.6.1.42). Catalysed by branched-chain amino acid aminotransferase: ilvE.

Histidine biosynthesis, PRPP => histidine (module M00026, complete in this genome)
1) 5-Phospho-alpha-D-ribose 1-diphosphate <=> 1-(5-Phospho-D-ribosyl)-ATP. 1-(5-Phospho-D-ribosyl)-ATP + Diphosphate <=> ATP + 5-Phospho-alpha-D-ribose 1-diphosphate (R01071, EC 2.4.2.17). Catalysed by ATP phosphoribosyltransferase: hisG (STH12_01630).
2) 1-(5-Phospho-D-ribosyl)-ATP <=> Phosphoribosyl-AMP. 1-(5-Phospho-D-ribosyl)-ATP + H2O <=> Phosphoribosyl-AMP + Diphosphate (R04035, EC 3.6.1.31). Catalysed by phosphoribosyl-AMP cyclohydrolase / phosphoribosyl-ATP pyrophosphohydrolase: hisE (STH12_01637).
3) Phosphoribosyl-AMP <=> 5-(5-Phospho-D-ribosylaminoformimino)-1-(5-phosphoribosyl)-imidazole-4-carboxamide. Phosphoribosyl-AMP + H2O <=> 5-(5-Phospho-D-ribosylaminoformimino)-1-(5-phosphoribosyl)-imidazole-4-carboxamide (R04037, EC 3.5.4.19). Catalysed by phosphoribosyl-AMP cyclohydrolase / phosphoribosyl-ATP pyrophosphohydrolase: hisE.
4) 5-(5-Phospho-D-ribosylaminoformimino)-1-(5-phosphoribosyl)-imidazole-4-carboxamide <=> N-(5'-Phospho-D-1'-ribulosylformimino)-5-amino-1-(5''-phospho-D-ribosyl)-4-imidazolecarboxamide (R04640, EC 5.3.1.16). Catalysed by phosphoribosylformimino-5-aminoimidazole carboxamide ribotide isomerase: hisA (STH12_01635).
5) N-(5'-Phospho-D-1'-ribulosylformimino)-5-amino-1-(5''-phospho-D-ribosyl)-4-imidazolecarboxamide <=> D-erythro-1-(Imidazol-4-yl)glycerol 3-phosphate. N-(5'-Phospho-D-1'-ribulosylformimino)-5-amino-1-(5''-phospho-D-ribosyl)-4-imidazolecarboxamide + L-Glutamine <=> D-erythro-1-(Imidazol-4-yl)glycerol 3-phosphate + 1-(5'-Phosphoribosyl)-5-amino-4-imidazolecarboxamide + L-Glutamate (R04558, EC 4.3.2.10). Catalysed by imidazole glycerol-phosphate synthase subunit HisF: hisF_1 (STH12_01636), hisF_2 (STH12_02018); imidazole glycerol-phosphate synthase subunit HisH: hisH (STH12_01634), hisH1 (STH12_02019).
6) D-erythro-1-(Imidazol-4-yl)glycerol 3-phosphate <=> 3-(Imidazol-4-yl)-2-oxopropyl phosphate. D-erythro-1-(Imidazol-4-yl)glycerol 3-phosphate <=> 3-(Imidazol-4-yl)-2-oxopropyl phosphate + H2O (R03457, EC 4.2.1.19). Catalysed by imidazoleglycerol-phosphate dehydratase / histidinol-phosphatase: hisB (STH12_01633).
7) 3-(Imidazol-4-yl)-2-oxopropyl phosphate <=> L-Histidinol phosphate. L-Histidinol phosphate + 2-Oxoglutarate <=> 3-(Imidazol-4-yl)-2-oxopropyl phosphate + L-Glutamate (R03243, EC 2.6.1.9). Catalysed by histidinol-phosphate aminotransferase: hisC (STH12_01632).
8) L-Histidinol phosphate <=> L-Histidinol. L-Histidinol phosphate + H2O <=> L-Histidinol + Orthophosphate (R03013, EC 3.1.3.15). Catalysed by imidazoleglycerol-phosphate dehydratase / histidinol-phosphatase: hisB.
9) L-Histidinol <=> L-Histidinal. L-Histidinol + NAD+ <=> L-Histidinal + NADH + H+ (R03012, EC 1.1.1.23). Catalysed by histidinol dehydrogenase: hisD (STH12_01631).
10) L-Histidinal <=> L-Histidine. L-Histidinal + H2O + NAD+ <=> L-Histidine + NADH + H+ (R01163, EC 1.1.1.23). Catalysed by histidinol dehydrogenase: hisD.

Riboflavin biosynthesis, plants and bacteria, GTP => riboflavin/FMN/FAD (module M00125, complete in this genome)
1) GTP <=> 2,5-Diamino-6-(5-phospho-D-ribosylamino)pyrimidin-4(3H)-one. GTP + 4 H2O <=> Formate + 2,5-Diamino-6-(5-phospho-D-ribosylamino)pyrimidin-4(3H)-one + 2 Orthophosphate (R00425, EC 3.5.4.25). Catalysed by GTP cyclohydrolase II: ribA (STH12_00846); 3,4-dihydroxy 2-butanone 4-phosphate synthase / GTP cyclohydrolase II: ribBA (STH12_00559).
2) 2,5-Diamino-6-(5-phospho-D-ribosylamino)pyrimidin-4(3H)-one <=> 5-Amino-6-(5'-phosphoribosylamino)uracil. 2,5-Diamino-6-(5-phospho-D-ribosylamino)pyrimidin-4(3H)-one + H2O <=> 5-Amino-6-(5'-phosphoribosylamino)uracil + Ammonia (R03459, EC 3.5.4.26). Catalysed by diaminohydroxyphosphoribosylaminopyrimidine deaminase / 5-amino-6-(5-phosphoribosylamino)uracil reductase: ribD (STH12_00557).
3) 5-Amino-6-(5'-phosphoribosylamino)uracil <=> 5-Amino-6-(5'-phospho-D-ribitylamino)uracil. 5-Amino-6-(5'-phospho-D-ribitylamino)uracil + NADP+ <=> 5-Amino-6-(5'-phosphoribosylamino)uracil + NADPH + H+ (R03458, EC 1.1.1.193). Catalysed by diaminohydroxyphosphoribosylaminopyrimidine deaminase / 5-amino-6-(5-phosphoribosylamino)uracil reductase: ribD.
4) 5-Amino-6-(5'-phospho-D-ribitylamino)uracil <=> 5-Amino-6-(1-D-ribitylamino)uracil. 5-Amino-6-(5'-phospho-D-ribitylamino)uracil + H2O <=> 5-Amino-6-(1-D-ribitylamino)uracil + Orthophosphate (R07280, EC 3.1.3.104). Catalysed by FMN hydrolase / 5-amino-6-(5-phospho-D-ribitylamino)uracil phosphatase: yigB (STH12_03170).
5) New starting compound: D-Ribulose 5-phosphate <=> L-3,4-Dihydroxybutan-2-one 4-phosphate. D-Ribulose 5-phosphate <=> L-3,4-Dihydroxybutan-2-one 4-phosphate + Formate (R07281, EC 4.1.99.12). Catalysed by 3,4-dihydroxy 2-butanone 4-phosphate synthase: ribB (STH12_03821); 3,4-dihydroxy 2-butanone 4-phosphate synthase / GTP cyclohydrolase II: ribBA.
6) 5-Amino-6-(1-D-ribitylamino)uracil + L-3,4-Dihydroxybutan-2-one 4-phosphate <=> 6,7-Dimethyl-8-(D-ribityl)lumazine. 5-Amino-6-(1-D-ribitylamino)uracil + L-3,4-Dihydroxybutan-2-one 4-phosphate <=> 6,7-Dimethyl-8-(D-ribityl)lumazine + 2 H2O + Orthophosphate (R04457, EC 2.5.1.78). Catalysed by 6,7-dimethyl-8-ribityllumazine synthase: ribE_2 (STH12_00560).
7) 6,7-Dimethyl-8-(D-ribityl)lumazine <=> Riboflavin. 2 6,7-Dimethyl-8-(D-ribityl)lumazine <=> Riboflavin + 5-Amino-6-(1-D-ribitylamino)uracil (R00066, EC 2.5.1.9). Catalysed by riboflavin synthase: ribE_1 (STH12_00558), ribC (STH12_01445).
8) Riboflavin <=> FMN. ATP + Riboflavin <=> ADP + FMN (R00549, EC 2.7.1.26). Catalysed by riboflavin kinase / FMN adenylyltransferase: ribF (STH12_00450).
9) FMN <=> FAD. ATP + FMN <=> Diphosphate + FAD (R00161, EC 2.7.7.2). Catalysed by riboflavin kinase / FMN adenylyltransferase: ribF.

Menaquinone biosynthesis, chorismate (+ polyprenyl-PP) => menaquinol (module M00116, complete in this genome)
1) Chorismate <=> Isochorismate (R01717, EC 5.4.4.2). Catalysed by menaquinone-specific isochorismate synthase: menF (STH12_03806).
2) Isochorismate <=> 2-Succinyl-5-enolpyruvyl-6-hydroxy-3-cyclohexene-1-carboxylate. Isochorismate + 2-Oxoglutarate <=> 2-Succinyl-5-enolpyruvyl-6-hydroxy-3-cyclohexene-1-carboxylate + CO2 (R08165, EC 2.2.1.9). Catalysed by 2-succinyl-5-enolpyruvyl-6-hydroxy-3-cyclohexene-1-carboxylate synthase: menD (STH12_03401).
3) 2-Succinyl-5-enolpyruvyl-6-hydroxy-3-cyclohexene-1-carboxylate <=> (1R,6R)-6-Hydroxy-2-succinylcyclohexa-2,4-diene-1-carboxylate. 2-Succinyl-5-enolpyruvyl-6-hydroxy-3-cyclohexene-1-carboxylate <=> (1R,6R)-6-Hydroxy-2-succinylcyclohexa-2,4-diene-1-carboxylate + Pyruvate (R08166, EC 4.2.99.20). Catalysed by 2-succinyl-6-hydroxy-2,4-cyclohexadiene-1-carboxylate synthase: menH (STH12_03402).
4) (1R,6R)-6-Hydroxy-2-succinylcyclohexa-2,4-diene-1-carboxylate <=> 2-Succinylbenzoate. 2-Succinylbenzoate + H2O <=> (1R,6R)-6-Hydroxy-2-succinylcyclohexa-2,4-diene-1-carboxylate (R04031, EC 4.2.1.113). Catalysed by o-succinylbenzoate synthase: menC (STH12_03403).
5) 2-Succinylbenzoate <=> 2-Succinylbenzoyl-CoA. ATP + 2-Succinylbenzoate + CoA <=> AMP + Diphosphate + 2-Succinylbenzoyl-CoA (R04030, EC 6.2.1.26). Catalysed by o-succinylbenzoate---CoA ligase: menE (STH12_03404).
6) 2-Succinylbenzoyl-CoA <=> 1,4-Dihydroxy-2-naphthoyl-CoA. 2-Succinylbenzoyl-CoA <=> 1,4-Dihydroxy-2-naphthoyl-CoA + H2O (R07263, EC 4.1.3.36). Catalysed by naphthoate synthase: menB (STH12_03626).
7) 1,4-Dihydroxy-2-naphthoyl-CoA <=> 1,4-Dihydroxy-2-naphthoate. 1,4-Dihydroxy-2-naphthoyl-CoA + H2O <=> 1,4-Dihydroxy-2-naphthoate + CoA (R07262, EC 3.1.2.28). Catalysed by 1,4-dihydroxy-2-naphthoyl-CoA hydrolase: ydiI (STH12_02830).
8) 1,4-Dihydroxy-2-naphthoate + all-trans-Polyprenyl diphosphate <=> Demethylmenaquinol. all-trans-Polyprenyl diphosphate + 1,4-Dihydroxy-2-naphthoate <=> Demethylmenaquinol + Diphosphate + CO2 (R10757, EC 2.5.1.74). Catalysed by 1,4-dihydroxy-2-naphthoate polyprenyltransferase: menA (STH12_00938).
9) Demethylmenaquinol <=> Menaquinol. Demethylmenaquinol + S-Adenosyl-L-methionine <=> Menaquinol + S-Adenosyl-L-homocysteine (R09736, EC 2.1.1.163). Catalysed by demethylmenaquinone methyltransferase / 2-methoxy-6-polyprenyl-1,4-benzoquinol methylase: ubiE_1 (STH12_03118).

Ubiquinone biosynthesis, prokaryotes, chorismate (+ polyprenyl-PP) => ubiquinol (module M00117, complete in this genome)
1) Chorismate <=> 4-Hydroxybenzoate. 4-Hydroxybenzoate + Pyruvate <=> Chorismate (R01302, EC 4.1.3.40). Catalysed by chorismate lyase: ubiC (STH12_03610).
2) 4-Hydroxybenzoate + all-trans-Polyprenyl diphosphate <=> 4-Hydroxy-3-polyprenylbenzoate. all-trans-Polyprenyl diphosphate + 4-Hydroxybenzoate <=> 4-Hydroxy-3-polyprenylbenzoate + Diphosphate (R05000, EC 2.5.1.39). Catalysed by 4-hydroxybenzoate polyprenyltransferase: ubiA (STH12_04125).
3) 4-Hydroxy-3-polyprenylbenzoate <=> 2-Polyprenylphenol. 2-Polyprenylphenol + CO2 <=> 4-Hydroxy-3-polyprenylbenzoate (R04985, EC 4.1.1.98). Catalysed by 4-hydroxy-3-polyprenylbenzoate decarboxylase: ubiD (STH12_04146); flavin prenyltransferase: STH12_00291.
4) 2-Polyprenylphenol <=> 2-Polyprenyl-6-hydroxyphenol. 2-Polyprenylphenol + NADPH + H+ + Oxygen <=> 2-Polyprenyl-6-hydroxyphenol + NADP+ + H2O (R08768, EC 1.14.13.240). Catalysed by 2-polyprenylphenol 6-hydroxylase: ubiI (STH12_02599).
5) 2-Polyprenyl-6-hydroxyphenol <=> 2-Polyprenyl-6-methoxyphenol. 2-Polyprenyl-6-hydroxyphenol + S-Adenosyl-L-methionine <=> 2-Polyprenyl-6-methoxyphenol + S-Adenosyl-L-homocysteine (R08769, EC 2.1.1.222). Catalysed by 2-polyprenyl-6-hydroxyphenyl methylase / 3-demethylubiquinone-9 3-methyltransferase: ubiG (STH12_01407).
6) 2-Polyprenyl-6-methoxyphenol <=> 2-Methoxy-6-all-trans-polyprenyl-1,4-benzoquinol. 2-Polyprenyl-6-methoxyphenol + Oxygen <=> 2-Methoxy-6-all-trans-polyprenyl-1,4-benzoquinol + H2O (R12658, EC 1.14.13.-). Catalysed by 2-octaprenyl-6-methoxyphenol hydroxylase: ubiH (STH12_02600).
7) 2-Methoxy-6-all-trans-polyprenyl-1,4-benzoquinol <=> 5-Methoxy-2-methyl-3-(all-trans-polyprenyl)benzene-1,4-diol. S-Adenosyl-L-methionine + 2-Methoxy-6-all-trans-polyprenyl-1,4-benzoquinol <=> S-Adenosyl-L-homocysteine + 5-Methoxy-2-methyl-3-(all-trans-polyprenyl)benzene-1,4-diol (R09737, EC 2.1.1.201). Catalysed by demethylmenaquinone methyltransferase / 2-methoxy-6-polyprenyl-1,4-benzoquinol methylase: ubiE_1.
8) 5-Methoxy-2-methyl-3-(all-trans-polyprenyl)benzene-1,4-diol <=> 3-Demethylubiquinol. 5-Methoxy-2-methyl-3-(all-trans-polyprenyl)benzene-1,4-diol + Reduced acceptor + Oxygen <=> 3-Demethylubiquinol + Acceptor + H2O (R12067, EC 1.14.99.60). Catalysed by 3-demethoxyubiquinol 3-hydroxylase: ubiF (STH12_02376).
9) 3-Demethylubiquinol <=> Ubiquinol. S-Adenosyl-L-methionine + 3-Demethylubiquinol <=> S-Adenosyl-L-homocysteine + Ubiquinol (R12657, EC 2.1.1.64). Catalysed by 2-polyprenyl-6-hydroxyphenyl methylase / 3-demethylubiquinone-9 3-methyltransferase: ubiG.

Ubiquinone biosynthesis, O2-independent, prokaryotes, chorismate (+ polyprenyl-PP) => ubiquinol (module M00989, complete in this genome)
1) Chorismate <=> 4-Hydroxybenzoate. Reaction R01302 (ubiC), as in step 1 of module M00117.
2) 4-Hydroxybenzoate + all-trans-Polyprenyl diphosphate <=> 4-Hydroxy-3-polyprenylbenzoate. Reaction R05000 (ubiA), as in step 2 of module M00117.
3) 4-Hydroxy-3-polyprenylbenzoate <=> 2-Polyprenylphenol. Reaction R04985 (ubiD, STH12_00291), as in step 3 of module M00117.
4) 2-Polyprenylphenol <=> 2-Polyprenyl-6-hydroxyphenol. 2-Polyprenylphenol + Prephenate + Acceptor <=> 2-Polyprenyl-6-hydroxyphenol + Phenylpyruvate + CO2 + Reduced acceptor (R13439, EC 1.97.1.15). Catalysed by 2-(all-trans-polyprenyl)phenol 6-hydroxylase (prephenate) UbiU: yhbU_2 (STH12_00532); 2-(all-trans-polyprenyl)phenol 6-hydroxylase (prephenate) UbiV: STH12_00531.
5) 2-Polyprenyl-6-hydroxyphenol <=> 2-Polyprenyl-6-methoxyphenol. Reaction R08769 (ubiG), as in step 5 of module M00117.
6) 2-Polyprenyl-6-methoxyphenol <=> 2-Methoxy-6-all-trans-polyprenyl-1,4-benzoquinol. 2-Polyprenyl-6-methoxyphenol + Prephenate + Acceptor <=> 2-Methoxy-6-all-trans-polyprenyl-1,4-benzoquinol + Phenylpyruvate + CO2 + Reduced acceptor (R13440, EC 1.97.1.15). Catalysed by 2-(all-trans-polyprenyl)phenol 6-hydroxylase (prephenate) UbiU: yhbU_2; 2-(all-trans-polyprenyl)phenol 6-hydroxylase (prephenate) UbiV: STH12_00531.
7) 2-Methoxy-6-all-trans-polyprenyl-1,4-benzoquinol <=> 5-Methoxy-2-methyl-3-(all-trans-polyprenyl)benzene-1,4-diol. Reaction R09737 (ubiE_1), as in step 7 of module M00117.
8) 5-Methoxy-2-methyl-3-(all-trans-polyprenyl)benzene-1,4-diol <=> 3-Demethylubiquinol. 5-Methoxy-2-methyl-3-(all-trans-polyprenyl)benzene-1,4-diol + Prephenate + Acceptor <=> 3-Demethylubiquinol + Phenylpyruvate + CO2 + Reduced acceptor (R13441, EC 1.97.1.15). Catalysed by 2-(all-trans-polyprenyl)phenol 6-hydroxylase (prephenate) UbiU: yhbU_2; 2-(all-trans-polyprenyl)phenol 6-hydroxylase (prephenate) UbiV: STH12_00531.
9) 3-Demethylubiquinol <=> Ubiquinol. Reaction R12657 (ubiG), as in step 9 of module M00117.

Shikimate pathway, phosphoenolpyruvate + erythrose-4P => chorismate (module M00022, complete in this genome)
1) Phosphoenolpyruvate + D-Erythrose 4-phosphate <=> 2-Dehydro-3-deoxy-D-arabino-heptonate 7-phosphate. Phosphoenolpyruvate + D-Erythrose 4-phosphate + H2O <=> 2-Dehydro-3-deoxy-D-arabino-heptonate 7-phosphate + Orthophosphate (R01826, EC 2.5.1.54). Catalysed by 3-deoxy-7-phosphoheptulonate synthase: aroG_1 (STH12_00188), aroF (STH12_00423), aroG_2 (STH12_01798).
2) 2-Dehydro-3-deoxy-D-arabino-heptonate 7-phosphate <=> 3-Dehydroquinate. 2-Dehydro-3-deoxy-D-arabino-heptonate 7-phosphate <=> 3-Dehydroquinate + Orthophosphate (R03083, EC 4.2.3.4). Catalysed by 3-dehydroquinate synthase: aroB (STH12_03299).
3) 3-Dehydroquinate <=> 3-Dehydroshikimate. 3-Dehydroquinate <=> 3-Dehydroshikimate + H2O (R03084, EC 4.2.1.10). Catalysed by 3-dehydroquinate dehydratase II: aroQ (STH12_03110).
4) 3-Dehydroshikimate <=> Shikimate. Shikimate + NADP+ <=> 3-Dehydroshikimate + NADPH + H+ (R02413, EC 1.1.1.25). Catalysed by shikimate dehydrogenase: aroE (STH12_03704).
5) Shikimate <=> Shikimate 3-phosphate. ATP + Shikimate <=> ADP + Shikimate 3-phosphate (R02412, EC 2.7.1.71). Catalysed by shikimate kinase: aroK_2 (STH12_03300).
6) Shikimate 3-phosphate <=> 5-O-(1-Carboxyvinyl)-3-phosphoshikimate. Phosphoenolpyruvate + Shikimate 3-phosphate <=> Orthophosphate + 5-O-(1-Carboxyvinyl)-3-phosphoshikimate (R03460, EC 2.5.1.19). Catalysed by 3-phosphoshikimate 1-carboxyvinyltransferase: aroA (STH12_01411).
7) 5-O-(1-Carboxyvinyl)-3-phosphoshikimate <=> Chorismate. 5-O-(1-Carboxyvinyl)-3-phosphoshikimate <=> Chorismate + Orthophosphate (R01714, EC 4.2.3.5). Catalysed by chorismate synthase: aroC (STH12_01895).

Tryptophan biosynthesis, chorismate => tryptophan (module M00023, complete in this genome)
1) Chorismate <=> Anthranilate. Chorismate + Ammonia <=> Anthranilate + Pyruvate + H2O (R00985, EC 4.1.3.27). Catalysed by anthranilate synthase component I: trpE (STH12_01864); anthranilate synthase component II: trpG (STH12_01865). Alternatively: Chorismate + L-Glutamine <=> Anthranilate + Pyruvate + L-Glutamate (R00986, EC 4.1.3.27). Catalysed by anthranilate synthase component I: trpE; anthranilate synthase component II: trpG.
2) Anthranilate <=> N-(5-Phospho-D-ribosyl)anthranilate. N-(5-Phospho-D-ribosyl)anthranilate + Diphosphate <=> Anthranilate + 5-Phospho-alpha-D-ribose 1-diphosphate (R01073, EC 2.4.2.18). Catalysed by anthranilate phosphoribosyltransferase: trpGD (STH12_01866).
3) N-(5-Phospho-D-ribosyl)anthranilate <=> 1-(2-Carboxyphenylamino)-1-deoxy-D-ribulose 5-phosphate (R03509, EC 5.3.1.24). Catalysed by indole-3-glycerol phosphate synthase / phosphoribosylanthranilate isomerase: trpC (STH12_01867).
4) 1-(2-Carboxyphenylamino)-1-deoxy-D-ribulose 5-phosphate <=> Indoleglycerol phosphate. 1-(2-Carboxyphenylamino)-1-deoxy-D-ribulose 5-phosphate <=> Indoleglycerol phosphate + CO2 + H2O (R03508, EC 4.1.1.48). Catalysed by indole-3-glycerol phosphate synthase / phosphoribosylanthranilate isomerase: trpC.
5) Indoleglycerol phosphate <=> L-Tryptophan. L-Serine + Indoleglycerol phosphate <=> L-Tryptophan + D-Glyceraldehyde 3-phosphate + H2O (R02722, EC 4.2.1.20). Catalysed by tryptophan synthase alpha chain: trpA (STH12_01869); tryptophan synthase beta chain: trpB (STH12_01868).

Glyoxylate cycle (module M00012, complete in this genome)
1) Acetyl-CoA + Oxaloacetate <=> Citrate. Citrate + CoA <=> Acetyl-CoA + H2O + Oxaloacetate (R00351, EC 2.3.3.1, 2.3.3.5). Catalysed by citrate synthase: gltA_1 (STH12_01053); 2-methylcitrate synthase: prpC (STH12_03227).
2) Citrate <=> cis-Aconitate. Citrate <=> cis-Aconitate + H2O (R01325, EC 4.2.1.3). Catalysed by aconitate hydratase 2 / 2-methylisocitrate dehydratase: acnB (STH12_04080).
3) cis-Aconitate <=> Isocitrate. Isocitrate <=> cis-Aconitate + H2O (R01900, EC 4.2.1.3). Catalysed by aconitate hydratase 2 / 2-methylisocitrate dehydratase: acnB.
4) Isocitrate <=> Glyoxylate. Isocitrate <=> Succinate + Glyoxylate (R00479, EC 4.1.3.1). Catalysed by isocitrate/methylisocitrate lyase: aceA (STH12_02158).
5) Acetyl-CoA + Glyoxylate <=> (S)-Malate. (S)-Malate + CoA <=> Acetyl-CoA + H2O + Glyoxylate (R00472, EC 2.3.3.9). Catalysed by malate synthase: aceB (STH12_02159).
6) (S)-Malate <=> Oxaloacetate. (S)-Malate + NAD+ <=> Oxaloacetate + NADH + H+ (R00342, EC 1.1.1.37). Catalysed by malate dehydrogenase: mdh_1 (STH12_00203).

Threonine biosynthesis, aspartate => homoserine => threonine (module M00018, complete in this genome)
1) L-Aspartate <=> 4-Phospho-L-aspartate. ATP + L-Aspartate <=> ADP + 4-Phospho-L-aspartate (R00480, EC 2.7.2.4). Catalysed by aspartate kinase: lysC (STH12_00135), ask (STH12_00588); bifunctional aspartokinase / homoserine dehydrogenase 1: thrA (STH12_00433); bifunctional aspartokinase / homoserine dehydrogenase 2: metL (STH12_04232).
2) 4-Phospho-L-aspartate <=> L-Aspartate 4-semialdehyde. L-Aspartate 4-semialdehyde + Orthophosphate + NADP+ <=> 4-Phospho-L-aspartate + NADPH + H+ (R02291, EC 1.2.1.11). Catalysed by aspartate-semialdehyde dehydrogenase: asd2 (STH12_01888).
3) L-Aspartate 4-semialdehyde <=> L-Homoserine. L-Homoserine + NAD+ <=> L-Aspartate 4-semialdehyde + NADH + H+ (R01773, EC 1.1.1.3). Catalysed by bifunctional aspartokinase / homoserine dehydrogenase 1: thrA; bifunctional aspartokinase / homoserine dehydrogenase 2: metL. Alternatively: L-Homoserine + NADP+ <=> L-Aspartate 4-semialdehyde + NADPH + H+ (R01775, EC 1.1.1.3). Catalysed by bifunctional aspartokinase / homoserine dehydrogenase 1: thrA; bifunctional aspartokinase / homoserine dehydrogenase 2: metL.
4) L-Homoserine <=> O-Phospho-L-homoserine. ATP + L-Homoserine <=> ADP + O-Phospho-L-homoserine (R01771, EC 2.7.1.39). Catalysed by homoserine kinase: thrB (STH12_00434).
5) O-Phospho-L-homoserine <=> L-Threonine. O-Phospho-L-homoserine + H2O <=> L-Threonine + Orthophosphate (R01466, EC 4.2.3.1). Catalysed by threonine synthase: thrC (STH12_00435).

Leucine biosynthesis, 2-oxoisovalerate => 2-oxoisocaproate (module M00432, complete in this genome)
1) 3-Methyl-2-oxobutanoic acid + Acetyl-CoA <=> alpha-Isopropylmalate. alpha-Isopropylmalate + CoA <=> Acetyl-CoA + 3-Methyl-2-oxobutanoic acid + H2O (R01213, EC 2.3.3.13). Catalysed by 2-isopropylmalate synthase: leuA (STH12_04023).
2) alpha-Isopropylmalate <=> (2R,3S)-3-Isopropylmalate. alpha-Isopropylmalate <=> 2-Isopropylmaleate + H2O (R03968, EC 4.2.1.33). Catalysed by 3-isopropylmalate/(R)-2-methylmalate dehydratase large subunit: leuC (STH12_04025); 3-isopropylmalate/(R)-2-methylmalate dehydratase small subunit: leuD1 (STH12_04026). Then: (2R,3S)-3-Isopropylmalate <=> 2-Isopropylmaleate + H2O (R04001, EC 4.2.1.33). Catalysed by 3-isopropylmalate/(R)-2-methylmalate dehydratase large subunit: leuC; 3-isopropylmalate/(R)-2-methylmalate dehydratase small subunit: leuD1.
3) (2R,3S)-3-Isopropylmalate => 4-Methyl-2-oxopentanoate. (2R,3S)-3-Isopropylmalate + NAD+ <=> (2S)-2-Isopropyl-3-oxosuccinate + NADH + H+ (R04426, EC 1.1.1.85). Catalysed by 3-isopropylmalate dehydrogenase: leuB (STH12_04024). Then: 4-Methyl-2-oxopentanoate + CO2 <=> (2S)-2-Isopropyl-3-oxosuccinate (R01652). Non-enzymatic.

dTDP-L-Rha biosynthesis, Glc-1P => dTDP-L-Rha (module M00793, complete in this genome)
1) D-Glucose 1-phosphate <=> dTDP-glucose. dTTP + D-Glucose 1-phosphate <=> Diphosphate + dTDP-glucose (R02328, EC 2.7.7.24). Catalysed by glucose-1-phosphate thymidylyltransferase: rmlA2 (STH12_02005).
2) dTDP-glucose <=> dTDP-4-oxo-6-deoxy-D-glucose. dTDP-glucose <=> dTDP-4-oxo-6-deoxy-D-glucose + H2O (R06513, EC 4.2.1.46). Catalysed by dTDP-glucose 4,6-dehydratase: rffG (STH12_02006).
3) dTDP-4-oxo-6-deoxy-D-glucose <=> dTDP-4-dehydro-beta-L-rhamnose (R06514, EC 5.1.3.13). Catalysed by dTDP-4-dehydrorhamnose 3,5-epimerase: rmlC (STH12_02003).
4) dTDP-4-dehydro-beta-L-rhamnose <=> dTDP-L-rhamnose. dTDP-L-rhamnose + NADP+ <=> dTDP-4-dehydro-beta-L-rhamnose + NADPH + H+ (R02777, EC 1.1.1.133). Catalysed by dTDP-4-dehydrorhamnose reductase: rmlD (STH12_02004).

Phenylalanine biosynthesis, chorismate => phenylpyruvate => phenylalanine (module M00024, complete in this genome)
1) Chorismate <=> Prephenate (R01715, EC 5.4.99.5). Catalysed by chorismate mutase / prephenate dehydratase: pheA (STH12_00426); chorismate mutase / prephenate dehydrogenase: tyrA (STH12_00424).
2) Prephenate <=> Phenylpyruvate. Prephenate <=> Phenylpyruvate + H2O + CO2 (R01373, EC 4.2.1.51). Catalysed by chorismate mutase / prephenate dehydratase: pheA.
3) Phenylpyruvate <=> L-Phenylalanine. L-Phenylalanine + 2-Oxoglutarate <=> Phenylpyruvate + L-Glutamate (R00694, EC 2.6.1.1, 2.6.1.57, 2.6.1.9). Catalysed by aspartate aminotransferase: aspC_1 (STH12_01410); histidinol-phosphate aminotransferase: hisC; aromatic-amino-acid transaminase: aspC_2 (STH12_01485).

Cysteine biosynthesis, serine => cysteine (module M00021, complete in this genome)
1) L-Serine <=> O-Acetyl-L-serine. L-Serine + Acetyl-CoA <=> O-Acetyl-L-serine + CoA (R00586, EC 2.3.1.30). Catalysed by serine O-acetyltransferase: cysE (STH12_00860).
2) O-Acetyl-L-serine + Hydrogen sulfide <=> L-Cysteine. O-Acetyl-L-serine + Hydrogen sulfide <=> L-Cysteine + Acetate (R00897, EC 2.5.1.47). Catalysed by cysteine synthase: cysK (STH12_01151), cysM (STH12_01509).

C5 isoprenoid biosynthesis, non-mevalonate pathway (module M00096, partly present)
1) D-Glyceraldehyde 3-phosphate + Pyruvate <=> 1-Deoxy-D-xylulose 5-phosphate. Pyruvate + D-Glyceraldehyde 3-phosphate <=> 1-Deoxy-D-xylulose 5-phosphate + CO2 (R05636, EC 2.2.1.7). Catalysed by 1-deoxy-D-xylulose-5-phosphate synthase: dxs (STH12_02215).
